Path2Models BMID000000141858: genome-scale metabolic model of Bifidobacterium animalis subsp. lactis CNCM I-2494
Generated automatically from KEGG and MetaCyc with the SuBliMinaL Toolbox for the Path2Models project (PMID 24180668). The file also holds 654 placeholder transport steps without genes, one for each metabolite, which are not listed.

The model has 582 reactions, 1250 metabolites and 318 genes. Metabolites by compartment: intracellular 609, extracellular 608, biomass 33.
The model assigns no subsystems; reactions are grouped by the KEGG pathway of their KEGG reaction, so a group may be only a fragment of its pathway. Arrows are two-way because the pipeline did not curate directions.

Subsystems (reactions, genes):
- Purine metabolism: 64, 42
- Fatty acid biosynthesis: 44, 7
- Pyrimidine metabolism: 32, 32
- Cysteine and methionine metabolism: 28, 21
- Phenylalanine, tyrosine and tryptophan biosynthesis: 28, 17
- Glycolysis / Gluconeogenesis: 25, 21
- Starch and sucrose metabolism: 24, 25
- Pyruvate metabolism: 23, 16
- Citrate cycle (TCA cycle): 23, 12
- Arginine and proline metabolism: 22, 15
- Amino sugar and nucleotide sugar metabolism: 21, 18
- Alanine, aspartate and glutamate metabolism: 21, 19
- Aminoacyl-tRNA biosynthesis: 21, 23
- One carbon pool by folate: 19, 9
- Glycine, serine and threonine metabolism: 18, 21
- Galactose metabolism: 18, 13
- Carbon fixation pathways in prokaryotes: 18, 20
- Valine, leucine and isoleucine biosynthesis: 17, 8
- Carbon fixation in photosynthetic organisms: 15, 11
- Pentose phosphate pathway: 14, 12
- Reactions with no subsystem: 14, 17
- Terpenoid backbone biosynthesis: 14, 9
- Lysine biosynthesis: 13, 13
- Peptidoglycan biosynthesis: 12, 9
- Pantothenate and CoA biosynthesis: 11, 10
- Folate biosynthesis: 11, 3
- Nicotinate and nicotinamide metabolism: 11, 10
- Methane metabolism: 10, 15
- Valine, leucine and isoleucine degradation: 10, 3
- Histidine metabolism: 9, 9
- Thiamine metabolism: 9, 5
- Vitamin B6 metabolism: 9, 5
- Fructose and mannose metabolism: 7, 6
- Propanoate metabolism: 7, 9
- Glyoxylate and dicarboxylate metabolism: 7, 7
- Pentose and glucuronate interconversions: 7, 7
- Biosynthesis of unsaturated fatty acids: 7, 6
- Butanoate metabolism: 7, 8
- Selenocompound metabolism: 7, 7
- Glycerophospholipid metabolism: 7, 6
- Glutathione metabolism: 6, 5
- Nitrogen metabolism: 6, 7
- D-Glutamine and D-glutamate metabolism: 6, 9
- Inositol phosphate metabolism: 5, 3
- Phenylalanine metabolism: 5, 3
- Cyanoamino acid metabolism: 5, 2
- Streptomycin biosynthesis: 5, 5
- C5-Branched dibasic acid metabolism: 4, 5
- Tyrosine metabolism: 4, 3
- Taurine and hypotaurine metabolism: 4, 7
- Glucosinolate biosynthesis: 3, 2
- Ubiquinone and other terpenoid-quinone biosynthesis: 3, 3
- Sphingolipid metabolism: 3, 4
- Chloroalkane and chloroalkene degradation: 3, 2
- Riboflavin metabolism: 3, 1
- Porphyrin and chlorophyll metabolism: 3, 3
- Ascorbate and aldarate metabolism: 2, 2
- Fatty acid degradation: 2, 5
- Novobiocin biosynthesis: 2, 3
- Isoquinoline alkaloid biosynthesis: 2, 2
- Tropane, piperidine and pyridine alkaloid biosynthesis: 2, 2
- Benzoate degradation: 2, 2
- D-Alanine metabolism: 2, 2
- Polyketide sugar unit biosynthesis: 2, 2
- Glycerolipid metabolism: 2, 3
- Naphthalene degradation: 2, 1
- Biotin metabolism: 2, 1
- Lipoic acid metabolism: 2, 1
- Primary bile acid biosynthesis: 2, 1
- Sulfur metabolism: 1, 1
- Dioxin degradation: 1, 1
- Xylene degradation: 1, 1
- Benzoxazinoid biosynthesis: 1, 1
- Biosynthesis of vancomycin group antibiotics: 1, 1
- Chlorocyclohexane and chlorobenzene degradation: 1, 1
- Fatty acid elongation: 1, 5
- Tetracycline biosynthesis: 1, 2
- Aflatoxin biosynthesis: 1, 2
- Zeatin biosynthesis: 1, 1
- Lipopolysaccharide biosynthesis: 1, 1
- Phosphonate and phosphinate metabolism: 1, 1
- Biosynthesis of siderophore group nonribosomal peptides: 1, 1
- Phenylpropanoid biosynthesis: 1, 2
- Biosynthesis of ansamycins: 1, 1

Biomass reaction BIOMASS_REACTION: glycine + L-tyrosine zwitterion + L-aspartate(1-) + L-lysinium(1+) + L-threonine zwitterion + L-isoleucine zwitterion + L-leucine zwitterion + L-valine zwitterion + L-argininium(1+) + L-asparagine zwitterion + glutamate(1-) + L-glutamine zwitterion + L-proline + L-histidine zwitterion + L-alanine zwitterion + L-serine + L-cysteine zwitterion + L-methionine zwitterion + L-phenylalanine + L-tryptophan zwitterion + AMP + GMP(3-) + CMP + UMP(2-) + dAMP + dGMP(2-) + dCMP(2-) + dTMP + glycogen + ATP => ADP + phosphate + biomass